Non-homologous end-joining - Pedobacter sp. FW305-3-2-15-E-R2A2
KEGG pathway pedf03450
Organism: Pedobacter sp. FW305-3-2-15-E-R2A2 (Prokaryotes > Bacteria > Bacteroidota > Pedobacter)
Derived from the reference map by orthology, which does not show that the pathway is active here.
Only part of this genome's gene assignments is listed here.
Class: Genetic Information Processing > Replication and repair

[Genes]
* ligD (AAFF35_06920): bifunctional non-homologous end joining protein LigD [K01971; EC 6.5.1.1]
